One subsystem of Path2Models BMID000000140371, a genome-scale metabolic model of Nostoc punctiforme (strain ATCC 29133 / PCC 73102): 70 reactions and 105 genes.
The model assigns no subsystems; reactions are grouped by the KEGG pathway of their KEGG reaction, so a group may be only a fragment of its pathway. Arrows are two-way because the pipeline did not curate directions.

- H(+) + NADH(2-) + biliverdin(2-) <=> bilirubin(2-) + NAD(+) in the intracellular. Bilirubin:NAD+ oxidoreductase (EC 1.3.1.24), encoded by Npun_R3726. KEGG R02391.
- H(+) + biliverdin(2-) + NADPH <=> NADP(+) + bilirubin(2-) in the intracellular. Bilirubin:NADP+ oxidoreductase (EC 1.3.1.24), encoded by Npun_R3726 or MetaCyc_GJNP_3598_MONOMER. KEGG R02393.
- 2 H2O + NADP(+) + divinyl protochlorophyllide a <=> H(+) + dioxygen + NADPH + 131-oxo-magnesium-protoporphyrin IX 13-monomethyl ester in the intracellular. magnesium-protoporphyrin-IX 13-monomethyl ester,NADPH:oxygen oxidoreductase (hydroxylating) (EC 1.14.13.81), encoded by Npun_F1653 or Npun_F6446 or MetaCyc_GJNP_1618_MONOMER. KEGG R06267.
- 2 H2O + NADP(+) + 131-oxo-magnesium-protoporphyrin IX 13-monomethyl ester <=> H(+) + dioxygen + NADPH + 131-hydroxy-magnesium-protoporphyrin IX 13-monomethyl ester in the intracellular. magnesium-protoporphyrin-IX 13-monomethyl ester,NADPH:oxygen oxidoreductase (hydroxylating) (EC 1.14.13.81), encoded by Npun_F1653 or Npun_F6446 or MetaCyc_GJNP_1618_MONOMER. KEGG R06266.
- H2O + NADP(+) + 131-hydroxy-magnesium-protoporphyrin IX 13-monomethyl ester <=> H(+) + dioxygen + NADPH + magnesium-protoporphyrin IX 13-monomethyl ester in the intracellular. magnesium-protoporphyrin-IX 13-monomethyl ester,NADPH:oxygen oxidoreductase (hydroxylating) (EC 1.14.13.81), encoded by Npun_F1653 or Npun_F6446 or MetaCyc_GJNP_1618_MONOMER. KEGG R06265.
- S-adenosyl-L-homocysteine + magnesium-protoporphyrin IX 13-monomethyl ester <=> S-adenosyl-L-methionine + Mg-protoporphyrin in the intracellular. S-adenosyl-L-methionine:magnesium-protoporphyrin-IX O-methyltransferase (EC 2.1.1.11), encoded by Npun_R1575 or MetaCyc_GJNP_1540_MONOMER. KEGG R04237.
- 2 CO(2) + 2 5'-deoxyadenosine + protoporphyrinogen(2-) + 2 L-methionine zwitterion <=> 2 S-adenosyl-L-methionine + coproporphyrinogen III(4-) in the intracellular. coproporphyrinogen-III:S-adenosyl-L-methionine oxidoreductase(decarboxylating) (EC 1.3.99.22), encoded by Npun_F1145 or Npun_R4584 or Npun_F5168 or MetaCyc_GJNP_1123_MONOMER or MetaCyc_GJNP_4460_MONOMER. KEGG R06895.
- H(+) + 2 S-adenosyl-L-homocysteine + dihydrosirohydrochlorin <=> 2 S-adenosyl-L-methionine + uroporphyrinogen III(8-) in the intracellular. S-adenosyl-L-methionine:uroporphyrin-III C-methyltransferase (EC 2.1.1.107), encoded by Npun_R1866 or Npun_R1873. KEGG R03194.
- H(+) + S-adenosyl-L-homocysteine + cobalt-factor III <=> S-adenosyl-L-methionine + cobalt-sirohydrochlorin in the intracellular. S-adenosyl-L-methionine:cobalt-factor-II C20-methyltransferase (EC 2.1.1.151), encoded by Npun_F6483. KEGG R05808.
- S-adenosyl-L-homocysteine + cobalt-precorrin 4 <=> S-adenosyl-L-methionine + cobalt-precorrin 3 in the intracellular. R05809 (EC 2.1.1.131), encoded by Npun_R4781. KEGG R05809.
- H(+) + S-adenosyl-L-homocysteine + cobalt-precorrin 5 <=> S-adenosyl-L-methionine + cobalt-precorrin 4 in the intracellular. cobalt-precorrin-4 methyltransferase (EC 2.1.1.133), encoded by Npun_F3952. KEGG R05810.
- H(+) + S-adenosyl-L-homocysteine + cobalt-precorrin-8X <=> S-adenosyl-L-methionine + cobalt-precorrin-7 in the intracellular. S-adenosyl-L-methionine:precorrin-7 C15-methyltransferase (C-12-decarboxylating) (EC 2.1.1.196), encoded by Npun_R5819. KEGG R07775.
- H(+) + precorrin-3A(7-) + S-adenosyl-L-homocysteine <=> S-adenosyl-L-methionine + dihydrosirohydrochlorin in the intracellular. S-adenosyl-L-methionine:precorrin-4 C20-methyltransferase (EC 2.1.1.130), encoded by Npun_F6483. KEGG R03948.
- 2 H(+) + precorrin-4(8-) + S-adenosyl-L-homocysteine <=> precorrin-3B(7-) + S-adenosyl-L-methionine in the intracellular. S-adenosyl-L-methionine:precorrin-3B C17-methyltransferase (EC 2.1.1.131), encoded by Npun_R4781. KEGG R05180.
- H(+) + precorrin-5(8-) + S-adenosyl-L-homocysteine <=> precorrin-4(8-) + S-adenosyl-L-methionine in the intracellular. S-adenosyl-L-methionine:precorrin-4 C11 methyltransferase (EC 2.1.1.133), encoded by Npun_F3952 or MetaCyc_GJNP_3822_MONOMER. KEGG R05181.
- 2 H(+) + CO(2) + precorrin-8X(7-) + 2 S-adenosyl-L-homocysteine <=> 2 S-adenosyl-L-methionine + precorrin-6B in the intracellular. S-Adenosyl-L-methionine:1-precorrin-6Y C5,15-methyltransferase (C-12-decarboxylating) (EC 2.1.1.132), encoded by Npun_R3284 or MetaCyc_GJNP_3179_MONOMER or MetaCyc_GJNP_5688_MONOMER. KEGG R05149.
- 2 H(+) + S-adenosyl-L-homocysteine + cobalt-precorrin-6A <=> S-adenosyl-L-methionine + Cobalt-precorrin 5B in the intracellular. S-adenosyl-L-methionine:cobalt-precorrin-5B (C1)-methyltransferase (EC 2.1.1.195), encoded by Npun_R0711. KEGG R07773.
- H(+) + acetaldehyde + Cobalt-precorrin 5B <=> 2 H(+) + H2O + cobalt-precorrin 5 in the intracellular. cobalt-precorrin 5A acylhydrolase (EC 3.7.1.12), encoded by Npun_R4781. KEGG R07772.
- H(+) + H(+) + precorrin-6A + NADPH <=> NADP(+) + precorrin-6B in the intracellular. precorrin-6Y:NADP+ oxidoreductase (EC 1.3.1.54), encoded by Npun_R4791. KEGG R05150.
- H(+) + NADPH + divinyl protochlorophyllide a <=> Divinyl chlorophyllide a + NADP(+) in the intracellular. chlorophyllide-a:NADP+ 7,8-oxidoreductase (EC 1.3.1.33), encoded by Npun_R2763 or MetaCyc_GJNP_2671_MONOMER or MetaCyc_GJNP_5447_MONOMER. KEGG R06286.
- H(+) + NADPH + monovinyl protochlorophyllide a <=> NADP(+) + chlorophyllide a in the intracellular. Chlorophyllide-a:NADP+ 7,8-oxidoreductase (EC 1.3.1.33), encoded by Npun_R2763 or Npun_R4420 or Npun_R4422 or Npun_R4932 or MetaCyc_GJNP_2671_MONOMER or MetaCyc_GJNP_5447_MONOMER. KEGG R03845.
- H(+) + diphosphate(3-) + chlorophyll a <=> H(+) + chlorophyllide a + Phytyl diphosphate in the intracellular. chlorophyllide-a:phytyl-diphosphate phytyltransferase (EC 2.5.1.62, 3.1.1.14), encoded by Npun_R4525. KEGG R06284.
- reduced ferredoxin + 2 ATP + chlorophyllide a <=> oxidized ferredoxin + 2 ADP + 2 phosphate + monovinyl protochlorophyllide a in the intracellular. ATP-dependent ferredoxin:protochlorophyllide-a 7,8-oxidoreductase (EC 1.3.7.7), encoded by Npun_R4420 or Npun_R4422 or Npun_R4932 or Npun_R2763 or MetaCyc_GJNP_4290_MONOMER. KEGG R06282.
- H(+) + NADPH + divinyl protochlorophyllide a <=> NADP(+) + monovinyl protochlorophyllide a in the intracellular. chlorophyllide-a:NADP+ oxidoreductase (EC 1.3.1.33, 1.3.1.75), no gene assigned. KEGG R06896.
- H(+) + NADPH + L-glutamyl-tRNA(Glu) <=> (S)-4-amino-5-oxopentanoic acid zwitterion + NADP(+) + tRNA(Glu) in the intracellular. L-glutamate-semialdehyde: NADP+ oxidoreductase(L-glutamyl-tRNA(Glu)-forming) (EC 1.2.1.70), encoded by Npun_F3918 or MetaCyc_GJNP_3789_MONOMER. KEGG R04109.
- 5-aminolevulinate <=> (S)-4-amino-5-oxopentanoic acid zwitterion in the intracellular. (S)-4-Amino-5-oxopentanoate 4,5-aminomutase (EC 5.4.3.8), encoded by Npun_R4096 or MetaCyc_GJNP_3312_MONOMER or MetaCyc_GJNP_3327_MONOMER or MetaCyc_GJNP_3965_MONOMER. KEGG R02272.
- H(+) + cobalt-precorrin-6A + NADPH <=> NADP(+) + cobalt-dihydro-precorrin 6 in the intracellular. R05812 (EC 1.3.1.54), encoded by Npun_R4791. KEGG R05812.
- 3 H(+) + H(+) + Geranylgeranyl diphosphate + 3 NADPH + Bacteriochlorophyllide a <=> diphosphate(3-) + bacteriochlorophyll a + 3 NADP(+) in the intracellular. R09058, encoded by Npun_R4525 or Npun_F3720. KEGG R09058.
- 3 H(+) + Bacteriochlorophyllide b + Geranylgeranyl diphosphate + 3 NADPH <=> diphosphate(3-) + 3 NADP(+) + Bacterio-chlorophyll b in the intracellular. R09057, encoded by Npun_R4525 or Npun_F3720. KEGG R09057.
- H2O + heme b + Farnesyl diphosphate <=> diphosphate(3-) + ferroheme o in the intracellular. protoheme IX farnesyltransferase (EC 2.5.1.-), encoded by Npun_R5529 or MetaCyc_GJNP_5394_MONOMER. KEGG R07411.
- ferroheme o <=> heme a in the intracellular. R07412, encoded by Npun_R5530. KEGG R07412.
- ATP + L-glutamate + tRNA(Glu) <=> diphosphate(3-) + AMP + L-glutamyl-tRNA(Glu) in the intracellular. L-glutamate:tRNA(Glu) ligase (AMP-forming) (EC 6.1.1.17, 6.1.1.24), encoded by Npun_R1357 or MetaCyc_GJNP_1334_MONOMER. KEGG R05578.
- H(+) + GTP + adenosylcobinamide phosphate(1-) <=> diphosphate(3-) + adenosylcobinamide-GDP in the intracellular. R05222 (EC 2.7.7.62), encoded by Npun_F5616 or MetaCyc_GJNP_5481_MONOMER. KEGG R05222.
- H(+) + GMP(3-) + adenosylcobalamin <=> adenosylcobinamide-GDP + alpha-ribazole in the intracellular. R05223 (EC 2.7.8.26), encoded by Npun_R0273 or MetaCyc_GJNP_266_MONOMER. KEGG R05223.
- alpha-ribazole + phosphate <=> alpha-ribazole 5'-phosphate(2-) + H2O in the intracellular. R04594 (EC 3.1.3.73), encoded by MetaCyc_GJNP_466_MONOMER or MetaCyc_GJNP_5605_MONOMER. KEGG R04594.
- H(+) + alpha-ribazole 5'-phosphate(2-) + nicotinate <=> 5,6-dimethylbenzimidazole + nicotinate beta-D-ribonucleotide in the intracellular. Nicotinate-nucleotide:dimethylbenzimidazole phospho-D-ribosyltransferase (EC 2.4.2.21), no gene assigned. KEGG R04148.
- H(+) + chlorophyll b + diphosphate(3-) <=> H(+) + Phytyl diphosphate + chlorophyllide b in the intracellular. chlorophyllide-b:phytyl-diphosphate phytyltransferase (EC 2.5.1.-, 2.5.1.62), encoded by Npun_R4525. KEGG R09067.
- H(+) + phytol + chlorophyllide b <=> chlorophyll b + H2O in the intracellular. chlorophyll chlorophyllidohydrolase (EC 3.1.1.14), encoded by Npun_R4525. KEGG R09068.
- reduced ferredoxin + 15,16-dihydrobiliverdin <=> oxidized ferredoxin + (3Z)-Phycoerythrobilin in the intracellular. (3Z)-phycoerythrobilin:ferredoxin oxidoreductase (EC 1.3.7.3), encoded by Npun_R0729. KEGG R05819.
- reduced ferredoxin + biliverdin(2-) <=> oxidized ferredoxin + 15,16-dihydrobiliverdin in the intracellular. 15,16-dihydrobiliverdin:ferredoxin oxidoreductase (EC 1.3.7.2), encoded by Npun_R0730. KEGG R05818.
- reduced ferredoxin + biliverdin(2-) <=> oxidized ferredoxin + (3Z)-Phycocyanobilin in the intracellular. (3Z)-phycocyanobilin:ferredoxin oxidoreductase (EC 1.3.7.5), encoded by Npun_R5577. KEGG R05817.
- H2O + chlorophyll a <=> H(+) + phytol + chlorophyllide a in the intracellular. chlorophyll chlorophyllidohydrolase (EC 3.1.1.14), encoded by Npun_R4525. KEGG R05618.
- 4 H(+) + uroporphyrinogen III(8-) <=> 4 CO(2) + coproporphyrinogen III(4-) in the intracellular. Uroporphyrinogen-III carboxy-lyase (EC 4.1.1.37), encoded by Npun_R2542 or MetaCyc_GJNP_2461_MONOMER. KEGG R03197.
- 2 H(+) + dioxygen + coproporphyrinogen III(4-) <=> 2 CO(2) + 2 H2O + protoporphyrinogen(2-) in the intracellular. Coproporphyrinogen:oxygen oxidoreductase(decarboxylating) (EC 1.3.3.3), encoded by Npun_F5168 or Npun_F1145 or Npun_R4584 or MetaCyc_GJNP_1123_MONOMER or MetaCyc_GJNP_4460_MONOMER or MetaCyc_GJNP_5042_MONOMER. KEGG R03220.
- 4 H(+) + uroporphyrinogen I <=> 4 CO(2) + coproporphyrinogen I in the intracellular. Uroporphyrinogen I carboxy-lyase (EC 4.1.1.37), encoded by Npun_R2542 or MetaCyc_GJNP_2461_MONOMER. KEGG R04972.
- H(+) + O-phosphonato-L-threonine(2-) <=> CO(2) + (R)-1-ammoniopropan-2-yl phosphate(1-) in the intracellular. L-threonine-O-3-phosphate carboxy-lyase (EC 4.1.1.81), encoded by MetaCyc_GJNP_4891_MONOMER. KEGG R06530.
- H(+) + ADP + adenosylcobinamide phosphate(1-) + phosphate <=> (R)-1-ammoniopropan-2-yl phosphate(1-) + ATP + adenosylcobyrate in the intracellular. adenosylcobyric acid:(R)-1-aminopropan-2-yl phosphate ligase (EC 6.3.1.10), encoded by Npun_F2898. KEGG R06529.
- 4 H(+) + 4 ADP + adenosylcobyrate + 4 L-glutamate + 4 phosphate <=> adenosylcob(III)yrinate a,c-diamide + 4 H2O + 4 ATP + 4 L-glutamine zwitterion in the intracellular. R05225 (EC 6.3.5.10), encoded by Npun_F0495 or MetaCyc_GJNP_488_MONOMER. KEGG R05225.
- H(+) + ATP + Cob(I)yrinate a,c diamide <=> adenosylcob(III)yrinate a,c-diamide + triphosphate(4-) in the intracellular. ATP:cob(I)yrinic acid-a,c-diamide Cobeta-adenosyltransferase (EC 2.5.1.17), encoded by Npun_F1228 or Npun_F2523 or Npun_F4089. KEGG R05220.
- H(+) + cob(I)inamide + ATP <=> triphosphate(4-) + adenosylcobinamide in the intracellular. ATP:cobinamide Cobeta-adenosyltransferase (EC 2.5.1.17), encoded by Npun_F1228 or Npun_F2523 or Npun_F4089 or MetaCyc_GJNP_2443_MONOMER or MetaCyc_GJNP_3958_MONOMER. KEGG R07268.
- H(+) + ADP + adenosylcobinamide phosphate(1-) <=> ATP + adenosylcobinamide in the intracellular. R05221 (EC 2.7.1.156), encoded by Npun_F5616. KEGG R05221.
- H(+) + GTP + adenosylcobinamide <=> H(+) + GDP(2-) + adenosylcobinamide phosphate(1-) in the intracellular. R06558 (EC 2.7.1.156), encoded by Npun_F5616. KEGG R06558.
- H(+) + adenosylcobinamide + ADP + phosphate <=> (2R)-2-hydroxypropylammonium + ATP + adenosylcobyrate in the intracellular. adenosylcobyric acid:(R)-1-aminopropan-2-ol ligase (ADP-forming) (EC 6.3.1.10), encoded by Npun_F2898. KEGG R07302.
- H2O + adenosylcobinamide <=> (2R)-2-hydroxypropylammonium + adenosylcobyrate in the intracellular. adenosylcobinamide amidohydrolase (EC 3.5.1.90), encoded by Npun_F2898. KEGG R05226.
- H(+) + ATP + cob(I)alamin <=> triphosphate(4-) + adenosylcobalamin in the intracellular. ATP:cob(I)alamin Co-beta-adenosyltransferase (EC 2.5.1.17), encoded by MetaCyc_GJNP_2443_MONOMER or MetaCyc_GJNP_3958_MONOMER. KEGG R01492.
- 2 H2O + 2 ATP + 2 L-glutamine zwitterion + hydrogenobyrinate <=> 2 H(+) + 2 ADP + 2 L-glutamate + 2 phosphate + hydrogenobyrinate a,c-diamide in the intracellular. R05224 (EC 6.3.5.9), encoded by Npun_R4057 or MetaCyc_GJNP_7167_MONOMER or MetaCyc_GJNP_7072_MONOMER or MetaCyc_GJNP_6785_MONOMER or MetaCyc_GJNP_6519_MONOMER or MetaCyc_GJNP_1453_MONOMER or MetaCyc_GJNP_1777_MONOMER or MetaCyc_GJNP_2650_MONOMER or MetaCyc_GJNP_3115_MONOMER or MetaCyc_GJNP_3586_MONOMER or MetaCyc_GJNP_3925_MONOMER or MetaCyc_GJNP_5408_MONOMER. KEGG R05224.
- 2 H(+) + 2 ADP + 2 L-glutamate + 2 phosphate + cob(II)yrinic acid a,c diamide(4-) <=> cob(II)yrinate(6-) + 2 H2O + 2 ATP + 2 L-glutamine zwitterion in the intracellular. cobyrinate:L-glutamine amido-ligase (ADP-forming) (EC 6.3.5.11), encoded by Npun_R4057. KEGG R05815.
- cob(II)yrinate(6-) <=> cobalt-precorrin-8X in the intracellular. R05814 (EC 5.4.1.2), encoded by Npun_F4020 or Npun_F6482 or Npun_R4919. KEGG R05814.
- H2O + ATP + Co(2+) + hydrogenobyrinate a,c-diamide <=> 3 H(+) + ADP + phosphate + cob(II)yrinic acid a,c diamide(4-) in the intracellular. hydrogenobyrinic-acid-a,c-diamide:cobalt cobalt-ligase (ADP-forming) (EC 6.6.1.2), encoded by Npun_R0999 or MetaCyc_GJNP_979_MONOMER or MetaCyc_GJNP_2592_MONOMER or MetaCyc_GJNP_2875_MONOMER. KEGG R05227.
- 3 hydrogen peroxide + Protoporphyrin <=> protoporphyrinogen(2-) + 3 dioxygen in the intracellular. protoporphyrinogen-IX:oxygen oxidoreductase (EC 1.3.3.4), encoded by MetaCyc_GJNP_5116_MONOMER. KEGG R03222.
- Fe(3+) + 3 H2O + carbon monoxide(1+) + biliverdin(2-) + FAD + globin <=> FADH2 + 3 dioxygen + hemoglobin in the intracellular. Hemoglobin:oxygen oxidoreductase (alpha-methylene-oxydizing, hydroxylating) (EC 1.14.99.3), encoded by Npun_F0643 or Npun_R4585. KEGG R03683.
- H2O + uroporphyrinogen III(8-) <=> preuroporphyrinogen(8-) in the intracellular. Hydroxymethylbilane hydro-lyase(cyclizing) (EC 4.2.1.75), encoded by Npun_R1629 or Npun_R1866. KEGG R03165.
- H2O + 4 porphobilinogen(1-) <=> 4 NH4(+) + preuroporphyrinogen(8-) in the intracellular. porphobilinogen:(4-[2-carboxyethyl]-3-[carboxymethyl]pyrrol-2-yl)methyltransferase (hydrolysing) (EC 2.5.1.61, 4.2.1.24, 4.3.1.8), encoded by Npun_F3798. KEGG R00084.
- H2O + ATP + Mg(2+) + Protoporphyrin <=> 3 H(+) + ADP + phosphate + Mg-protoporphyrin in the intracellular. Magnesium-protoporphyrin IX chelatase (EC 6.6.1.1), encoded by Npun_F1336 or Npun_F2675 or Npun_F2940 or Npun_F6313 or MetaCyc_GJNP_2435_MONOMER or MetaCyc_GJNP_1313_MONOMER or MetaCyc_GJNP_6179_MONOMER. KEGG R03877.
- H2O + an oxidized electron acceptor + magnesium-protoporphyrin IX 13-monomethyl ester <=> AH2 + 131-hydroxy-magnesium-protoporphyrin IX 13-monomethyl ester in the intracellular. R06268, encoded by Npun_F1653 or Npun_F6446. KEGG R06268.
- AH2 + 131-oxo-magnesium-protoporphyrin IX 13-monomethyl ester <=> an oxidized electron acceptor + 131-hydroxy-magnesium-protoporphyrin IX 13-monomethyl ester in the intracellular. R06269, encoded by Npun_F1653 or Npun_F6446. KEGG R06269.
- AH2 + divinyl protochlorophyllide a <=> an oxidized electron acceptor + 131-oxo-magnesium-protoporphyrin IX 13-monomethyl ester in the intracellular. R06270, encoded by Npun_F1653 or Npun_F6446. KEGG R06270.
- 2 H(+) + heme b <=> Fe(2+) + Protoporphyrin in the intracellular. protoheme ferro-lyase (protoporphyrin-forming) (EC 4.99.1.1), encoded by Npun_F1738 or Npun_F2510 or MetaCyc_GJNP_1700_MONOMER or MetaCyc_GJNP_2430_MONOMER. KEGG R00310.
- H(+) + 2 H2O + porphobilinogen(1-) <=> 2 5-aminolevulinate in the intracellular. 5-aminolevulinate hydro-lyase (adding 5-aminolevulinate and cyclizing; porphobilinogen-forming) (EC 4.2.1.24), encoded by Npun_F3848 or MetaCyc_GJNP_3718_MONOMER. KEGG R00036.
- H(+) + precorrin-8X(7-) <=> hydrogenobyrinate in the intracellular. Precorrin 8X 11,12-methylmutase (EC 5.4.1.2), encoded by Npun_F4020 or Npun_F6482 or Npun_R4919 or MetaCyc_GJNP_3889_MONOMER or MetaCyc_GJNP_4799_MONOMER or MetaCyc_GJNP_6347_MONOMER. KEGG R05177.

Subsystem: Porphyrin and chlorophyll metabolism